AGORA2 Escherichia coli O157 H7 str LSU 61: Others
Organism: Escherichia coli O157 H7 str LSU 61
4 reactions and 4 genes.

1. Carnityl-CoA dehydratse, EC 4.2.1.149
   L-Carnitinyl-CoA <-> crotonobetainyl-CoA + H2O  (cytosol)
   Genes: ECOSU61_RS23370
   MetaNetX MNXR20191

2. 2,3-dihydroxybenzoate adenylate synthase, EC 2.7.7.58
   2,3-Dihydroxybenzoate + ATP + H+ -> (2,3-Dihydroxybenzoyl)adenylate + Diphosphate  (cytosol)
   Genes: ECOSU61_RS05435
   MetaNetX MNXR1543

3. NADPH protein-disulfide oxidoreductase
   NADP+ + Protein dithiol <-> H+ + NADPH + Protein disulfide  (cytosol)
   Genes: ECOSU61_RS08980
   MetaNetX MNXR7442

4. Peptide-methionine thioredoxin-disulfide S-oxidoreductase
   H2O + Peptide-L-methionine + Oxidized thioredoxin <-> Peptide-L-methionine (R)-S-oxide + Reduced thioredoxin  (cytosol)
   Genes: ECOSU61_RS21390
   MetaNetX MNXR85179

Genes: ECOSU61_RS23370, ECOSU61_RS05435, ECOSU61_RS08980, ECOSU61_RS21390